Nitrogen metabolism in Methanobacterium sp. (strain AL-21)
Subsystem of Path2Models BMID000000141961, a genome-scale metabolic model of Methanobacterium sp. (strain AL-21). It holds 13 reactions and 36 genes.
The model assigns no subsystems; reactions are grouped by the KEGG pathway of their KEGG reaction, so a group may be only a fragment of its pathway. Arrows are two-way because the pipeline did not curate directions.

- H(+) + L-glutamine zwitterion + ADP + phosphate ⇌ NH4(+) + ATP + L-glutamate in the intracellular. L-Glutamate:ammonia ligase (ADP-forming) (EC 6.3.1.2), encoded by Metbo_1856 or Metbo_2484 or MetaCyc_GI5U_1892_MONOMER or MetaCyc_GI5U_2536_MONOMER.
- H(+) + NADH(2-) + 2-oxoglutarate + L-glutamine zwitterion ⇌ NAD(+) + 2 L-glutamate in the intracellular. L-glutamate:NAD+ oxidoreductase (transaminating) (EC 1.4.1.14), encoded by Metbo_0713 or Metbo_0846 or Metbo_1176.
- H(+) + 2-oxoglutarate + L-glutamine zwitterion + NADPH ⇌ NADP(+) + 2 L-glutamate in the intracellular. L-Glutamate:NADP+ oxidoreductase (transaminating) (EC 1.4.1.13), encoded by Metbo_0713 or Metbo_0846 or Metbo_1176 or MetaCyc_GI5U_596_MONOMER or MetaCyc_GI5U_2076_MONOMER.
- H2O + NAD(+) + L-glutamate ⇌ H(+) + NADH(2-) + NH4(+) + 2-oxoglutarate in the intracellular. L-glutamate:NAD+ oxidoreductase (deaminating) (EC 1.4.1.2, 1.4.1.3, 1.4.1.4), encoded by Metbo_0713.
- H2O + NADP(+) + L-glutamate ⇌ H(+) + NH4(+) + 2-oxoglutarate + NADPH in the intracellular. L-Glutamate:NADP+ oxidoreductase (deaminating) (EC 1.4.1.13, 1.4.1.2, 1.4.1.3, 1.4.1.4), encoded by Metbo_0713 or MetaCyc_GI5U_596_MONOMER or MetaCyc_GI5U_2076_MONOMER.
- 8 H(+) + 8 reduced ferredoxin + 16 H2O + 16 ATP + dinitrogen ⇌ 2 NH4(+) + 8 oxidized ferredoxin + 16 ADP + 16 phosphate + H2 in the intracellular. reduced ferredoxin:dinitrogen oxidoreductase (ATP-hydrolysing) (EC 1.18.6.1), encoded by Metbo_1180 or Metbo_1181 or Metbo_1182 or Metbo_1816 or Metbo_1817 or Metbo_1818 or Metbo_1819 or Metbo_2093 or Metbo_2412 or Metbo_2414 or Metbo_2415 or MetaCyc_GI5U_1209_MONOMER or MetaCyc_GI5U_1210_MONOMER or MetaCyc_GI5U_1851_MONOMER or MetaCyc_GI5U_2465_MONOMER or MetaCyc_GI5U_1208_MONOMER or MetaCyc_GI5U_1852_MONOMER or MetaCyc_GI5U_1853_MONOMER or MetaCyc_GI5U_1854_MONOMER or MetaCyc_GI5U_2134_MONOMER or MetaCyc_GI5U_2462_MONOMER or MetaCyc_GI5U_2464_MONOMER.
- H2O + ATP + 6 a reduced flavodoxin + dinitrogen ⇌ 2 NH4(+) + 6 an oxidized flavodoxin + ADP + phosphate in the intracellular. Reduced flavodoxin:dinitrogen oxidoreductase (ATP-hydrolysing) (EC 1.19.6.1), encoded by Metbo_1180 or Metbo_1181 or Metbo_1182 or Metbo_1816 or Metbo_1817 or Metbo_1818 or Metbo_1819 or Metbo_2093 or Metbo_2412 or Metbo_2414 or Metbo_2415.
- 3 H(+) + carbamoyl phosphate(2-) + 2 ADP + phosphate ⇌ CO(2) + NH4(+) + H2O + 2 ATP in the intracellular. Carbon-dioxide:ammonia ligase (ADP-forming,carbamate-phosphorylating) (EC 6.3.4.16), encoded by Metbo_1053 or MetaCyc_GI5U_2272_MONOMER.
- H(+) + bicarbonate ⇌ CO(2) + H2O in the intracellular. carbonate hydro-lyase (carbon-dioxide-forming) (EC 1.6.5.4, 4.2.1.1), no gene assigned.
- 2 H(+) + NADH(2-) + hydroxylamine ⇌ NH4(+) + H2O + NAD(+) in the intracellular. ammonia:NAD+ oxidoreductase (EC 1.7.1.10, 1.7.99.1), encoded by MetaCyc_GI5U_2180_MONOMER.
- 2 H2O + a nitrile ⇌ NH4(+) + fatty acid anion in the intracellular. Nitrile aminohydrolase (EC 3.5.5.1, 3.5.5.2, 3.5.5.5, 3.5.5.7), encoded by MetaCyc_GI5U_1917_MONOMER.
- 5 H(+) + nitrite + 3 NADPH ⇌ NH4(+) + 2 H2O + 3 NADP(+) in the intracellular. Nitrite reductase (NAD(P)H) (EC 1.7.1.4), encoded by MetaCyc_GI5U_1787_MONOMER.
- ATP + carbamate ⇌ carbamoyl phosphate(2-) + ADP in the intracellular. ATP:carbamate phosphotransferase (EC 2.7.2.2, 6.3.4.16), encoded by Metbo_1053.

Genes: Metbo_1856, Metbo_2484, MetaCyc_GI5U_1892_MONOMER, MetaCyc_GI5U_2536_MONOMER, Metbo_1180, Metbo_1181, Metbo_1182, Metbo_1816, Metbo_1817, Metbo_1818, Metbo_1819, Metbo_2093, Metbo_2412, Metbo_2414, Metbo_2415, MetaCyc_GI5U_1209_MONOMER, MetaCyc_GI5U_1210_MONOMER, MetaCyc_GI5U_1851_MONOMER, MetaCyc_GI5U_2465_MONOMER, MetaCyc_GI5U_1208_MONOMER, MetaCyc_GI5U_1852_MONOMER, MetaCyc_GI5U_1853_MONOMER, MetaCyc_GI5U_1854_MONOMER, MetaCyc_GI5U_2134_MONOMER, MetaCyc_GI5U_2462_MONOMER, MetaCyc_GI5U_2464_MONOMER, Metbo_1053, Metbo_0713, Metbo_0846, Metbo_1176, MetaCyc_GI5U_596_MONOMER, MetaCyc_GI5U_2076_MONOMER, MetaCyc_GI5U_2272_MONOMER, MetaCyc_GI5U_2180_MONOMER, MetaCyc_GI5U_1917_MONOMER, MetaCyc_GI5U_1787_MONOMER